Cardiolipin Biosynthesis CL(i-12:0/i-18:0/a-13:0/i-13:0)[rac] (PW480549)

Organism: Homo sapiens
Category: Metabolic

Summary
Cardiolipin (CL) is an important component of the inner mitochondrial membrane where it constitutes about 20% of the total lipid composition. It is essential for the optimal function of numerous enzymes that are involved in mitochondrial energy metabolism (Wikipedia). Cardiolipin biosynthesis occurs mainly in the mitochondria, but there also exists an alternative synthesis route for CDP-diacylglycerol that takes place in the endoplasmic reticulum. This second route may supplement this pathway. All membrane-localized enzymes are coloured dark green in the image. First, dihydroxyacetone phosphate (or glycerone phosphate) from glycolysis is used by the cytosolic enzyme glycerol-3-phosphate dehydrogenase [NAD(+)] to synthesize sn-glycerol 3-phosphate. Second, the mitochondrial outer membrane enzyme glycerol-3-phosphate acyltransferase esterifies an acyl-group to the sn-1 position of sn-glycerol 3-phosphate to form 1-acyl-sn-glycerol 3-phosphate (lysophosphatidic acid or LPA). Third, the enzyme 1-acyl-sn-glycerol-3-phosphate acyltransferase converts LPA into phosphatidic acid (PA or 1,2-diacyl-sn-glycerol 3-phosphate) by esterifying an acyl-group to the sn-2 position of the glycerol backbone. PA is then transferred to the inner mitochondrial membrane to continue cardiolipin synthesis. Fourth, magnesium-dependent phosphatidate cytidylyltransferase catalyzes the conversion of PA into CDP-diacylglycerol. Fifth, CDP-diacylglycerol--glycerol-3-phosphate 3-phosphatidyltransferase synthesizes phosphatidylglycerophosphate (PGP). Sixth, phosphatidylglycerophosphatase and protein-tyrosine phosphatase dephosphorylates PGP to form phosphatidylglycerol (PG). Last, cardiolipin synthase catalyzes the synthesis of cardiolipin by transferring a phosphatidyl group from a second CDP-diacylglycerol to PG. It requires a divalent metal cation cofactor.

Reactions among these elements
1. Dihydroxyacetone phosphate + NADH => Glycerol 3-phosphate + NAD; enzyme: Glycerol-3-phosphate dehydrogenase [NAD(+)], cytoplasmic (GPD1)
2. Isododecanoyl-CoA + Glycerol 3-phosphate => Coenzyme A + LysoPA(i-12:0/0:0); enzyme: Glycerol-3-phosphate acyltransferase (GPAM)
3. LysoPA(i-12:0/0:0) + Isooctadecanoyl-CoA => PA(i-12:0/i-18:0) + Coenzyme A; enzyme: 1-Acyl-sn-glycerol-3-phosphate acyltransferase epsilon (AGPAT5)
4. Cytidine triphosphate + PA(i-12:0/i-18:0) => Pyrophosphate + CDP-DG(i-12:0/i-18:0); enzyme: Phosphatidate cytidylyltransferase 2 (CDS2)
5. CDP-DG(i-12:0/i-18:0) + Glycerol 3-phosphate => PGP(i-12:0/i-18:0) + Cytidine monophosphate; enzyme: CDP-diacylglycerol--glycerol-3-phosphate 3-phosphatidyltransferase, mitochondrial (PGS1)

Proteins
Glycerol-3-phosphate dehydrogenase [NAD(+)], cytoplasmic (GPD1, P21695); 1-Acyl-sn-glycerol-3-phosphate acyltransferase epsilon (AGPAT5, Q9NUQ2); Phosphatidate cytidylyltransferase 2 (CDS2, O95674); CDP-diacylglycerol--glycerol-3-phosphate 3-phosphatidyltransferase, mitochondrial (PGS1, Q32NB8); Phosphatidylglycerophosphatase and protein-tyrosine phosphatase 1 (PTPMT1, Q8WUK0); Cardiolipin synthase (CRLS1, Q9UJA2); Glycerol-3-phosphate acyltransferase

Genes in the diagram
GPAM

Metabolites
CDP-DG(a-13:0/i-13:0); CDP-DG(i-12:0/i-18:0); Coenzyme A; Cytidine monophosphate; Cytidine triphosphate; Dihydroxyacetone phosphate; Glycerol 3-phosphate; Hydrogen Ion; Isododecanoyl-CoA; Isooctadecanoyl-CoA; LysoPA(i-12:0/0:0); NAD; NADH; PA(i-12:0/i-18:0); PG(16:0/16:0); PGP(i-12:0/i-18:0); Phosphate; Pyrophosphate; Water

References
PMID 16678169, PMID 21173190, PMID 22409430, PMID 18238778, PMID 16460752